Path2Models BMID000000140480: Pyruvate metabolism
Organism: Streptococcus suis ST3
34 reactions and 37 genes.
The model assigns no subsystems; reactions are grouped by the KEGG pathway of their KEGG reaction, so a group may be only a fragment of its pathway. Arrows are two-way because the pipeline did not curate directions.

reaction | equation | compartment | EC | gene rule | PMID
MNXR341_i: Acetyl-CoA:acetyl-CoA C-acetyltransferase | CoA + acetoacetyl-CoA(4-) <-> 2 acetyl-CoA(4-) | intracellular | 2.3.1.16, 2.3.1.9 | SSUST3_1486 | -
MNXR15075_i: acetyl-CoA:enzyme N6-(dihydrolipoyl)lysine S-acetyltransferase | dihydrolipoylprotein + acetyl-CoA(4-) <-> CoA + [Dihydrolipoyllysine-residue acetyltransferase] S-acetyldihydrolipoyllysine | intracellular | 2.3.1.12 | SSUST3_1689 or SSUST3_1688 or SSUST3_1690 or SSUST3_1691 | -
MNXR59470_i: R03270 | H(+) + [Dihydrolipoyllysine-residue acetyltransferase] S-acetyldihydrolipoyllysine + Thiamine diphosphate <-> 2-Hydroxyethyl-ThPP + Enzyme N6-(lipoyl)lysine | intracellular | 1.2.4.1 | SSUST3_1690 or SSUST3_1691 or SSUST3_1688 or SSUST3_1689 | -
MNXR59103_i: pyruvate:thiamin diphosphate acetaldehydetransferase (decarboxylating) | H(+) + H(+) + pyruvate + Thiamine diphosphate <-> CO(2) + 2-Hydroxyethyl-ThPP | intracellular | 1.2.4.1, 2.2.1.6, 4.1.1.1 | SSUST3_1690 or SSUST3_1691 or SSUST3_1735 or SSUST3_1736 or SSUST3_1688 or SSUST3_1689 or MetaCyc_GHXD_1708_MONOMER or MetaCyc_GHXD_1709_MONOMER | -
MNXR4381_i: phosphate:oxaloacetate carboxy-lyase (adding phosphate;phosphoenolpyruvate-forming) | H(+) + oxaloacetate + phosphate <-> CO(2) + H2O + phosphoenolpyruvate | intracellular | 4.1.1.31 | SSUST3_0554 | -
MNXR56605_i: pyruvate:ferredoxin 2-oxidoreductase (CoA-acetylating) | H(+) + CO(2) + reduced ferredoxin + acetyl-CoA(4-) <-> CoA + oxidized ferredoxin + pyruvate | intracellular | 1.2.7.-, 1.2.7.1 | SSUST3_0206 or SSUST3_0869 or SSUST3_1688 or SSUST3_1689 or SSUST3_1690 or SSUST3_1691 | -
MNXR3215_i: (S)-Lactate:NAD+ oxidoreductase | H(+) + NADH(2-) + pyruvate <-> (S)-lactate + NAD(+) | intracellular | 1.1.1.27 | SSUST3_1103 or MetaCyc_GHXD_1127_MONOMER | -
MNXR3190_i: (S)-Lactate:ferricytochrome-c 2-oxidoreductase | 2 H(+) + pyruvate + 2 ferrocytochrome c <-> (S)-lactate + 2 ferricytochrome c | intracellular | 1.1.2.3 | SSUST3_1103 | -
MNXR6946_i: (S)-Lactate:oxaloacetate oxidoreductase | pyruvate + (S)-malate <-> (S)-lactate + oxaloacetate | intracellular | 1.1.99.7 | SSUST3_1103 | -
MNXR3204_i: (S)-lactaldehyde:NAD+ oxidoreductase | H2O + (S)-lactaldehyde + NAD(+) <-> 2 H(+) + NADH(2-) + (S)-lactate | intracellular | 1.2.1.-, 1.2.1.21, 1.2.1.22 | - | -
MNXR60456_i: enzyme N6-(dihydrolipoyl)lysine:NAD+ oxidoreductase | H(+) + NADH(2-) + Enzyme N6-(lipoyl)lysine <-> dihydrolipoylprotein + NAD(+) | intracellular | 1.8.1.4 | SSUST3_1688 or SSUST3_1689 or SSUST3_1690 or SSUST3_1691 | -
MNXR353_i: acetaldehyde:NAD+ oxidoreductase (CoA-acetylating) | H(+) + NADH(2-) + acetyl-CoA(4-) <-> CoA + acetaldehyde + NAD(+) | intracellular | 1.2.1.10 | SSUST3_0284 or MetaCyc_GHXD_308_MONOMER | -
MNXR3464_i: (S)-malate:NAD+ oxidoreductase | H(+) + NADH(2-) + oxaloacetate <-> NAD(+) + (S)-malate | intracellular | 1.1.1.299, 1.1.1.37, 1.1.1.38 | MetaCyc_GHXD_1127_MONOMER | -
MNXR2338_i: (S)-malate hydro-lyase (fumarate-forming) | H2O + fumarate(2-) <-> (S)-malate | intracellular | 4.2.1.2 | - | -
MNXR3471_i: (S)-Malate:NADP+ oxidoreductase(oxaloacetate-decarboxylating) | CO(2) + pyruvate + NADPH <-> NADP(+) + (S)-malate | intracellular | 1.1.1.38, 1.1.1.39, 1.1.1.40, 4.1.1.3 | - | -
MNXR3470_i: (S)-malate:NAD+ oxidoreductase (decarboxylating) | NAD(+) + (S)-malate <-> NADH(2-) + CO(2) + pyruvate | intracellular | 1.1.1.38, 1.1.1.39, 1.1.1.40, 4.1.1.3 | - | -
MNXR4383_i: ATP:oxaloacetate carboxy-lyase (transphosphorylating;phosphoenolpyruvate-forming) | CO(2) + ADP + phosphoenolpyruvate <-> ATP + oxaloacetate | intracellular | 4.1.1.49 | SSUST3_0554 or MetaCyc_GHXD_592_MONOMER | -
MNXR55831_i: GTP:oxaloacetate carboxy-lyase (adding GTP;phosphoenolpyruvate-forming) | H(+) + oxaloacetate + GTP <-> CO(2) + GDP(2-) + phosphoenolpyruvate | intracellular | 4.1.1.32 | SSUST3_0554 or MetaCyc_GHXD_592_MONOMER | -
MNXR57656_i: ITP:oxaloacetate carboxy-lyase (adding ITP; phosphoenolpyruvate-forming) | H(+) + CO(2) + phosphoenolpyruvate + IDP <-> ITP(3-) + oxaloacetate | intracellular | 4.1.1.32, 4.1.1.49 | SSUST3_0554 | -
MNXR6073_i: diphosphate:oxaloacetate carboxy-lyase (transphosphorylating;phosphoenolpyruvate-forming) | CO(2) + phosphoenolpyruvate + phosphate <-> diphosphate(3-) + oxaloacetate | intracellular | 4.1.1.38 | MetaCyc_GHXD_592_MONOMER | -
MNXR8294_i: diphosphate:acetate phosphotransferase | acetyl phosphate(2-) + phosphate <-> diphosphate(3-) + acetate | intracellular | 2.7.2.12 | SSUST3_0143 | -
MNXR390_i: ATP:acetate phosphotransferase | acetyl phosphate(2-) + ADP <-> acetate + ATP | intracellular | 2.7.2.1, 2.7.2.15 | SSUST3_0143 or MetaCyc_GHXD_171_MONOMER | -
MNXR461_i: Acetyl phosphate phosphohydrolase | H2O + acetyl phosphate(2-) <-> H(+) + acetate + phosphate | intracellular | 3.6.1.7 | SSUST3_1558 | -
MNXR4545_i: ATP:pyruvate 2-O-phosphotransferase | pyruvate + ATP <-> H(+) + ADP + phosphoenolpyruvate | intracellular | 2.7.1.40 | SSUST3_1281 or SSUST3_0975 or MetaCyc_GHXD_1303_MONOMER | -
MNXR15015_i: NTP:pyruvate O2-phosphotransferase | pyruvate + ribonucleoside triphosphate <-> ribonucleoside diphosphate + phosphoenolpyruvate | intracellular | 2.7.1.40 | SSUST3_1281 | -
MNXR4414_i: ATP:pyruvate,water phosphotransferase | H2O + pyruvate + ATP <-> 2 H(+) + AMP + phosphoenolpyruvate + phosphate | intracellular | 2.7.9.2 | SSUST3_1281 | -
MNXR3212_i: (R)-Lactate:NAD+ oxidoreductase | H(+) + NADH(2-) + pyruvate <-> (R)-lactate + NAD(+) | intracellular | 1.1.1.28 | - | -
MNXR2772_i: (R)-S-Lactoylglutathione hydrolase | H(+) + (R)-lactate + glutathione <-> (R)-S-lactoylglutathionate(1-) + H2O | intracellular | 3.1.2.6 | - | -
MNXR3231_i: (R)-S-Lactoylglutathione methylglyoxal-lyase (isomerizing) | methylglyoxal + glutathione <-> (R)-S-lactoylglutathionate(1-) | intracellular | 4.4.1.5 | SSUST3_1484 or SSUST3_1681 or MetaCyc_GHXD_1505_MONOMER | -
MNXR4175_i: Acetyl-CoA:formate C-acetyltransferase | CoA + pyruvate <-> acetyl-CoA(4-) + formate | intracellular | 1.97.1.4, 2.3.1.54 | SSUST3_0206 or SSUST3_0869 or SSUST3_1688 or SSUST3_1689 or SSUST3_1690 or SSUST3_1691 or MetaCyc_GHXD_233_MONOMER or MetaCyc_GHXD_898_MONOMER | -
MNXR3135_i: acetyl-CoA:3-methyl-2-oxobutanoate C-acetyltransferase (thioester-hydrolysing, carboxymethyl-forming) | H2O + acetyl-CoA(4-) + 3-methyl-2-oxobutanoate <-> H(+) + CoA + (2S)-2-isopropylmalate(2-) | intracellular | 2.3.3.13, 4.1.3.12 | SSUST3_1790 or MetaCyc_GHXD_1808_MONOMER | -
MNXR4502_i: acetyl-CoA:phosphate acetyltransferase | CoA + acetyl phosphate(2-) <-> acetyl-CoA(4-) + phosphate | intracellular | 2.3.1.8 | SSUST3_1087 or MetaCyc_GHXD_1112_MONOMER | -
MNXR358_i: Acetyl-CoA:carbon-dioxide ligase (ADP-forming) | H(+) + malonyl-CoA(5-) + ADP + phosphate <-> acetyl-CoA(4-) + ATP + bicarbonate | intracellular | 6.4.1.2 | SSUST3_1632 or SSUST3_1633 or SSUST3_1634 or SSUST3_1636 | -
MNXR35686_i: Succinate:ubiquinone oxidoreductase | succinate(2-) + Ubiquinone <-> Ubiquinol + fumarate(2-) | intracellular | 1.3.5.1 | SSUST3_1979 | -